One subsystem of AGORA 1.03 Proteus mirabilis ATCC 29906, a genome-scale metabolic model of Proteus mirabilis ATCC 29906: 7 reactions and 10 genes.

1. Formate Dehydrogenase, EC 1.2.1.2
   Formate + NAD+ → CO2 + NADH  (cytosol)
   Genes: ((g.2021.peg.1768)) or ((g.2021.peg.2824)) or ((g.2021.peg.2036)) or ((g.2021.peg.2168)) or ((g.2021.peg.2985))

2. Glyoxylate synthase, reversible
   CoA + H+ + (S)-malate(2-) ⇌ Acetyl-CoA + glyoxylate + H2O  (cytosol)
   Genes: g.2021.peg.1678

3. Glyoxylate Oxidase
   glyoxylate + H2O + NAD+ → 2 H+ + NADH + oxalate(2-)  (cytosol)
   Genes: g.2021.peg.836

4. Glycolate dehydrogenase (NAD), EC 1.1.1.26, 1.1.1.29, 1.1.1.79
   glyoxylate + H+ + NADH → glycolate + NAD+  (cytosol)
   Genes: ((g.2021.peg.28) and (g.2021.peg.28)) or ((g.2021.peg.28))

5. Glycolate Dehydrogenase (NADP), EC 1.1.1.79
   glyoxylate + H+ + NADPH → glycolate + NADP+  (cytosol)
   Genes: (g.2021.peg.28) and (g.2021.peg.28)

6. Glycerate Kinase, EC 2.7.1.165, 2.7.1.31
   ATP + D-glycerate → D-Glycerate 2-phosphate + ADP + H+  (cytosol)
   Genes: g.2021.peg.1053

7. Phosphoglycolate Phosphatase, EC 3.1.3.18
   2-phosphonatoglycolate(3-) + H2O → glycolate + phosphate  (cytosol)
   Genes: g.2021.peg.2006

Subsystem: Glyoxylate and dicarboxylate metabolism